One subsystem of sve_target_model_sco_complete (kaist-sbml/gem), a genome-scale metabolic model of an organism or community that the file does not name: 13 reactions and 20 genes.

reaction | equation | compartment | EC | gene rule | PMID
alpha-L-arabinan arabinofuranohydrolase | H2O <-> L-Arabinose + Arabinan | cytoplasm | - | SVEN_RS33410 or SVEN_RS32695 or SVEN_RS33400 | -
protein-N(pi)-phosphohistidine:D-glucosamine 6-phosphotransferase | 2-ammonio-2-deoxy-D-glucopyranose + Protein <-> D-Glucosamine 6-phosphate + Protein | cytoplasm | - | SVEN_RS20130 or SVEN_RS04730 | -
R08860 | Protein + L-fucose <-> beta-L-fucose 1-phosphate(2-) + Protein | cytoplasm | - | SVEN_RS20130 or SVEN_RS04730 | -
protein-N(pi)-phosphohistidine:N-acetyl-D-glucosamine 6-phosphotransferase | Protein + N-Acetyl-D-glucosamine <-> N-Acetyl-D-glucosamine 6-phosphate + Protein | cytoplasm | - | SVEN_RS20130 or SVEN_RS04730 | -
protein-N(pi)-phosphohistidine:N-acetylmuramate 6-phosphotransferase | N-acetylmuramate + Protein <-> N-acetylmuramate 6-phosphate + Protein | cytoplasm | - | SVEN_RS20130 or SVEN_RS04730 | -
phosphoenolpyruvate:N-acetyl-D-mannosamine-6-phosphate C-(1-carboxyvinyl)transferase (phosphate-hydrolysing, 2-carboxy-2-oxoethyl-forming); | Phosphoenolpyruvate + N-acetyl-D-mannosamine-6-phosphate + H2O <-> Phosphate + N-acetyl-β-neuraminate-9-phosphate | cytoplasm | - | SVEN_RS22590 | -
[1,4-(N-Acetyl-beta-D-glucosaminyl)]n glycanohydrolase | H2O <-> N-Acetyl-D-glucosamine + Chitin | cytoplasm | - | SVEN_RS23205 or SVEN_RS24950 or SVEN_RS16750 or SVEN_RS35225 or SVEN_RS05065 or SVEN_RS26490 or SVEN_RS23545 or SVEN_RS12750 or SVEN_RS02755 or SVEN_RS12830 | -
chitobiose N-acetylglucosaminohydrolase | H2O + Chitobiose <-> 2 N-Acetyl-D-glucosamine | cytoplasm | - | SVEN_RS12005 | -
[1,4-(N-Acetyl-beta-D-glucosaminyl)]n glycanohydrolase | H2O <-> N-Acetyl-beta-D-glucosaminide + Chitin | cytoplasm | - | SVEN_RS23205 or SVEN_RS24950 or SVEN_RS16750 or SVEN_RS35225 or SVEN_RS05065 or SVEN_RS26490 or SVEN_RS23545 or SVEN_RS12750 or SVEN_RS02755 or SVEN_RS12830 | -
phosphoenolpyruvate:N-acetyl-D-mannosamine C-(1-carboxyvinyl)transferase (phosphate-hydrolysing, 2-carboxy-2-oxoethyl-forming) | Phosphoenolpyruvate + N-acetyl-D-mannosamine + H2O <-> N-acetylneuraminate + Phosphate | cytoplasm | - | SVEN_RS22590 | -
CTP:N-acetylneuraminate cytidylyltransferase | Diphosphate + CMP-N-acetyl-beta-neuraminate <-> CTP + N-acetylneuraminate | cytoplasm | - | SVEN_RS22585 | -
CTP:N-glycoloylneuraminate cytidylyltransferase | CTP + N-Glycoloyl-neuraminate <-> Diphosphate + CMP-N-glycoloylneuraminate | cytoplasm | - | SVEN_RS22585 | -
UDP-N-acetyl-D-glucosamine 4-epimerase | UDP-N-acetyl-D-glucosamine <-> UDP-N-acetyl-D-galactosamine | cytoplasm | - | SVEN_RS24260 or SVEN_RS10475 | -

Subsystem: Amino sugar and nucleotide sugar metabolism